AGORA2 Escherichia coli IAI1: Nucleotide sugar metabolism
Organism: Escherichia coli IAI1
6 reactions and 11 genes.

reaction | equation | compartment | EC | gene rule | PMID
GTP:alpha-D-glucose-1-phosphate guanylyltransferase | D-Glucose 1-phosphate + GTP + H+ → GDP-glucose + Diphosphate | cytosol | - | WP_000011590.1 or ECIAI1_RS04890 | -
CDP-3,6-dideoxy-D-glucose 2-epimerase | CDP-3,6-dideoxy-D-glucose ⇌ CDP-3,6-dideoxy-D-mannose | cytosol | - | ECIAI1_RS19800 or WP_000866673.1 | -
ADP:glucose-1-phosphate adenylyltransferase | ADP + D-Glucose 1-phosphate + H+ ⇌ ADP alpha-D-glucoside(2-) + phosphate | cytosol | - | WP_001090348.1 | -
Glucose-1-Phosphate Thymidylyltransferase | dTTP + D-Glucose 1-phosphate + H+ → dTDP-glucose(2-) + Diphosphate | cytosol | 2.7.7.24 | ECIAI1_RS19815 or ECIAI1_RS01795 | -
DTDPglucose 4, 6-Dehydratase | dTDP-glucose(2-) → dTDP-4-dehydro-6-deoxy-alpha-D-glucose(2-) + H2O | cytosol | 4.2.1.46 | ECIAI1_RS19810 or WP_001226586.1 | -
ATP:D-ribose-5-phosphate 1-phosphotransferase | ATP + alpha-D-Ribose 5-phosphate ⇌ ADP + H+ + D-Ribose 1,5-bisphosphate | cytosol | - | WP_000068079.1 or ECIAI1_RS06420 | -